iCTH669 (maranasgroup/iCTH669): Nucleotides
Organism: an organism or community that the file does not name
3 reactions and 3 genes.
The model file names no subsystems; reactions are grouped by the subsystem or pathway that their identifiers have in BiGG, VMH, KEGG or MetaCyc, so a group may be only a fragment of its pathway.

- ATP_c + dIDP_c → ADP_c + dITP_c in the cytosol. Nucleoside-diphosphate kinase (ATP:dIDP) (EC 2.7.4.6), encoded by GenBank_Nucleoside__diphosphate_kinase_Clo1313_1508.
- H2O_c + IDP_c → Phosphate_c + H plus c + inosine monophosphate (IMP) in the cytosol. IDP-apyrase (EC 3.6.1.5, 3.6.1.6, 3.6.1.64), no gene assigned. Closed in the default model.
- ATP_c + H plus c + Sulfate_c → APS_c + PPi_c in the cytosol. Sulfate adenylyltransferase (EC 2.7.7.4), encoded by GenBank_sulfate_adenylyltransferase,_large_subunit_Clo1313_0120 or GenBank_phosphoadenosine_phosphosulfate_reductase_Clo1313_0119.

Genes: GenBank_sulfate_adenylyltransferase,_large_subunit_Clo1313_0120, GenBank_phosphoadenosine_phosphosulfate_reductase_Clo1313_0119, GenBank_Nucleoside__diphosphate_kinase_Clo1313_1508